De Novo Triacylglycerol Biosynthesis TG(8:0/i-13:0/a-25:0) (PW163878)

Organism: Bos taurus
Category: Metabolic
Propagated by homology from PW038465

Summary:
A triglyceride (TG, triacylglycerol, TAG, or triacylglyceride) is an ester derived from glycerol and three fatty acids. Triglycerides are the main constituents of body fat in humans and other animals, as well as vegetable fat. They are also present in the blood to enable the bidirectional transference of adipose fat and blood glucose from the liver, and are a major component of human skin oils. (Wikipedia) De novo biosynthesis of triglycerides is also known as the phosphatidic acid pathway, and it is mainly associated with the liver and adipose tissue. All membrane-localized enzymes are coloured dark green in the image. First, dihydroxyacetone phosphate (or glycerone phosphate) from glycolysis is used by the cytosolic enzyme glycerol-3-phosphate dehydrogenase [NAD(+)] to synthesize sn-glycerol 3-phosphate. Second, the mitochondrial outer membrane enzyme glycerol-3-phosphate acyltransferase esterifies an acyl-group to the sn-1 position of sn-glycerol 3-phosphate to form 1-acyl-sn-glycerol 3-phosphate (lysophosphatidic acid or LPA). The next three steps are localized to the endoplasmic reticulum membrane. The enzyme 1-acyl-sn-glycerol-3-phosphate acyltransferase converts LPA into phosphatidic acid (1,2-diacyl-sn-glycerol 3-phosphate) by esterifying an acyl-group to the sn-2 position of the glycerol backbone. Next, magnesium-dependent phosphatidate phosphatase catalyzes the conversion of phosphatidic acid into diacylglycerol. Last, the enzyme diacylglycerol O-acyltransferase synthesizes triacylglycerol from diacylglycerol and a fatty acyl-CoA.

Reactions among these elements:
1. Dihydroxyacetone phosphate + NADH => Glycerol 3-phosphate + NAD; catalysed by Glycerol-3-phosphate dehydrogenase [NAD(+)], cytoplasmic (GPD1)
2. Octanoyl-CoA + Glycerol 3-phosphate => Coenzyme A + LysoPA(8:0/0:0); catalysed by Glycerol-3-phosphate acyltransferase (GNPAT)
3. LysoPA(8:0/0:0) + Isotridecanoyl-CoA => Coenzyme A + PA(8:0/i-13:0); catalysed by 1-Acyl-sn-glycerol-3-phosphate acyltransferase (AGPAT1)
4. PA(8:0/i-13:0) + Water => DG(8:0/i-13:0/0:0) + Phosphate; catalysed by Phosphatidate phosphatase
5. DG(8:0/i-13:0/0:0) + Anteisopentacosanoyl-CoA => TG(8:0/i-13:0/a-25:0) + Coenzyme A; catalysed by Diacylglycerol O-acyltransferase

Proteins:
Glycerol-3-phosphate dehydrogenase [NAD(+)], cytoplasmic (GPD1, Q5EA88)

Metabolites:
Anteisopentacosanoyl-CoA; Coenzyme A; DG(8:0/i-13:0/0:0); Dihydroxyacetone phosphate; Glycerol 3-phosphate; Hydrogen Ion; Isotridecanoyl-CoA; LysoPA(8:0/0:0); NAD; NADH; Octanoyl-CoA; PA(8:0/i-13:0); Phosphate; TG(8:0/i-13:0/a-25:0); Water